Glycerolipid metabolism - Haemophilus influenzae 477
KEGG pathway hiw00561
Organism: Haemophilus influenzae 477 (Prokaryotes > Bacteria > other Gammaproteobacteria > Haemophilus)
Projected from a reference pathway through KEGG orthologs, so not all of it need apply to this organism.
Class: Metabolism > Lipid metabolism

Reactions
* sn-Glycerol 3-phosphate => 1-Acyl-sn-glycerol 3-phosphate. sn-Glycerol 3-phosphate + Acyl-CoA <=> 1-Acyl-sn-glycerol 3-phosphate + CoA (R00851, EC 2.3.1.15). Catalysed by glycerol-3-phosphate O-acyltransferase: plsB (NTHI477_00960).
* 1-Acyl-sn-glycerol 3-phosphate => Phosphatidate. Phosphatidate + CoA <=> 1-Acyl-sn-glycerol 3-phosphate + Acyl-CoA (R02241, EC 2.3.1.51). Catalysed by 1-acyl-sn-glycerol-3-phosphate acyltransferase: plsC (NTHI477_00973).
* Glycerol => sn-Glycerol 3-phosphate. ATP + Glycerol <=> ADP + sn-Glycerol 3-phosphate (R00847, EC 2.7.1.30). Catalysed by glycerol kinase: glpK (NTHI477_01788).
* Acyl phosphate + sn-Glycerol 3-phosphate => 1-Acyl-sn-glycerol 3-phosphate. Acyl phosphate + sn-Glycerol 3-phosphate <=> 1-Acyl-sn-glycerol 3-phosphate + Orthophosphate (R12241, EC 2.3.1.275). Catalysed by acyl phosphate:glycerol-3-phosphate acyltransferase: plsY (NTHI477_01306).
* 1,2-Diacyl-sn-glycerol => Phosphatidate. ATP + 1,2-Diacyl-sn-glycerol <=> ADP + Phosphatidate (R02240, EC 2.7.1.107). Catalysed by diacylglycerol kinase (ATP): dgkA (NTHI477_01379).
